D-Glutamine and D-glutamate metabolism in Desulforapulum autotrophicum HRM2
Subsystem of KBase model GCF_000020365.1, a genome-scale metabolic model of Desulforapulum autotrophicum HRM2. It holds 3 reactions and 3 genes.
The model file names no subsystems; reactions are grouped by the subsystem or pathway that their identifiers have in BiGG, VMH, KEGG or MetaCyc, so a group may be only a fragment of its pathway.

1. UDP-N-acetylmuramate:L-alanine ligase (ADP-forming), EC 6.3.2.8
   ATP + L-Alanine + UDP-MurNAc -> ADP + Phosphate + H+ + UDP-N-acetylmuramoyl-L-alanine  (cytosol)
   Genes: HRM2_RS06310

2. UDP-N-acetylmuramoyl-L-alanine:D-glutamate ligase(ADP-forming), EC 6.3.2.9
   ATP + D-Glutamate + UDP-N-acetylmuramoyl-L-alanine -> ADP + Phosphate + H+ + UDP-N-acetylmuramoyl-L-alanyl-D-glutamate  (cytosol)
   Genes: HRM2_RS06295

3. glutamate racemase, EC 5.1.1.3
   L-Glutamate <-> D-Glutamate  (cytosol)
   Genes: HRM2_RS02585

Genes: HRM2_RS06310, HRM2_RS06295, HRM2_RS02585